KBase model GCF_000325665.1: Inorganic Ion Transport and Metabolism
Organism: Brachyspira pilosicoli P43/6/78
7 reactions and 7 genes.
The model file names no subsystems; reactions are grouped by the subsystem or pathway that their identifiers have in BiGG, VMH, KEGG or MetaCyc, so a group may be only a fragment of its pathway.

reaction | equation | compartment | EC | gene rule | PMID
Cadmium-translocating P-type ATPase | H2O [cytosol] + ATP [cytosol] + Cd2+ [cytosol] → ADP [cytosol] + Phosphate [cytosol] + H+ [cytosol] + Cd2+ [extracellular space] | several | 3.6.3.3, 3.6.3.46, 3.A.3.-.- | BPP43_RS03275 | -
iron (II) transport via ABC system | H2O [cytosol] + ATP [cytosol] + Fe2+ [extracellular space] → ADP [cytosol] + Phosphate [cytosol] + H+ [cytosol] + Fe2+ [cytosol] | several | - | BPP43_RS08245 | -
phosphate-transporting ATPase | H2O [cytosol] + ATP [cytosol] + Phosphate [extracellular space] ⇌ ADP [cytosol] + 2 Phosphate [cytosol] + H+ [cytosol] | several | 3.6.3.27, 3.A.1.7.-, 7.3.2.1 | BPP43_RS01585 and BPP43_RS01580 and BPP43_RS01575 | -
zinc transport via ABC system | H2O [cytosol] + ATP [cytosol] + Zn2+ [extracellular space] → ADP [cytosol] + Phosphate [cytosol] + Zn2+ [cytosol] + H+ [cytosol] | several | 3.A.1.15.-, 7.2.2.s | BPP43_RS04900 and BPP43_RS04895 | -
ATP phosphohydrolase (ferric-ion-transporting) | H2O [cytosol] + ATP [cytosol] + fe3 [extracellular space] → ADP [cytosol] + Phosphate [cytosol] + H+ [cytosol] + fe3 [cytosol] | several | 3.6.3.30, 7.2.2.e | - | -
Mercury (Hg+2) ABC transporter | H2O [cytosol] + ATP [cytosol] + Hg2+ [cytosol] → ADP [cytosol] + Phosphate [cytosol] + H+ [cytosol] + Hg2+ [extracellular space] | several | - | BPP43_RS03275 | -
Hydrogen sulfide oxidation | Sulfate + H+ → 2 O2 + H2S | cytosol | - | - | -

Genes: BPP43_RS03275, BPP43_RS08245, BPP43_RS01585, BPP43_RS01580, BPP43_RS01575, BPP43_RS04900, BPP43_RS04895